Genome-scale model of Yarrowia lipolytica W29 (yhong075-sketch/iyali26_gem): Transport, ER membrane to mitochondrial membrane
Organism: Yarrowia lipolytica
4 reactions.

1. phosphatidate transport, ER membrane-mitochondrial membrane (R1791)
   phosphatidate [endosomal membrane] ⇌ phosphatidate [mitochondrial membrane]

2. phosphatidyl-L-serine transport, ER membrane-mitochondrial membrane (R1792)
   phosphatidyl-L-serine [endosomal membrane] ⇌ phosphatidyl-L-serine [mitochondrial membrane]

3. phosphatidylethanolamine transport, mitochondrial membrane-ER membrane (R1793)
   phosphatidylethanolamine [mitochondrial membrane] ⇌ phosphatidylethanolamine [endosomal membrane]

4. phosphatidylcholine transport, ER membrane-mitochondrial membrane (R1794)
   phosphatidylcholine [endosomal membrane] ⇌ phosphatidylcholine [mitochondrial membrane]